One subsystem of AGORA2 Enterococcus faecalis TX0309B, a genome-scale metabolic model of Enterococcus faecalis TX0309B, version 2.01: 12 reactions and 16 genes.

- L-aspartate + ATP → 4-Phospho-L-aspartate + ADP in the cytosol. aspartate kinase, irreversible, encoded by 749504.3.1521.peg.
- L-Aspartate 4-semialdehyde + NADP+ + phosphate ⇌ 4-Phospho-L-aspartate + H+ + NADPH in the cytosol. aspartate-semialdehyde dehydrogenase (EC 1.2.1.11), encoded by 749504.3.897_2.peg. MetaNetX MNXR832.
- Choline + NAD+ → betaine aldehyde + H+ + NADH in the cytosol. choline dehydrogenase (EC 1.1.1.-, 1.1.1.1), encoded by WP_002387385.1 or WP_002382342.1 or HMPREF9507_RS14770 or HMPREF9507_RS06085 or HMPREF9507_RS05190. Rhea 33054; KEGG R08557; MetaNetX MNXR96697.
- Hydrogen sulfide + L-serine → L-cysteine + H2O in the cytosol. L-Serine hydro-lyase (adding homocysteine), encoded by HMPREF9507_RS11670. MetaNetX MNXR35532.
- S-Aminomethyldihydrolipoylprotein + 5,6,7,8-Tetrahydrofolate → Dihydrolipolprotein + 5,10-Methylenetetrahydrofolate + Ammonium in the cytosol. glycine cleavage complex (EC 2.1.2.10), encoded by (HMPREF9507_RS11995 and unknown gene) or (HMPREF9507_RS05400 or WP_002369276.1). MetaNetX MNXR82977.
- Dihydrolipolprotein + NAD+ → H+ + Lipoylprotein + NADH in the cytosol. glycine-cleavage complex (EC 1.8.1.4), encoded by (unknown gene and HMPREF9507_RS11995) or (unknown gene and HMPREF9507_RS11995 and unknown gene). MetaNetX MNXR2572.
- L-serine + 5,6,7,8-Tetrahydrofolate → Glycine + H2O + 5,10-Methylenetetrahydrofolate in the cytosol. glycine hydroxymethyltransferase, encoded by 749504.3.1610.peg.
- L-homoserine + NAD+ ⇌ L-Aspartate 4-semialdehyde + H+ + NADH in the cytosol. homoserine dehydrogenase (NADH) (EC 1.1.1.3), encoded by 749504.3.1912.peg. MetaNetX MNXR3044.
- L-homoserine + NADP+ ⇌ L-Aspartate 4-semialdehyde + H+ + NADPH in the cytosol. homoserine dehydrogenase (NADPH) (EC 1.1.1.3), encoded by 749504.3.1912.peg. MetaNetX MNXR3045.
- ATP + L-homoserine → ADP + H+ + O-phosphonato-L-homoserine(2-) in the cytosol. homoserine kinase (EC 2.7.1.39), encoded by 749504.3.1914_6.peg. Rhea 13988; KEGG R01771; MetaNetX MNXR100737.
- H2O + O-phosphonato-L-homoserine(2-) → phosphate + L-threonine in the cytosol. Threonine Synthase (EC 4.2.3.1), encoded by 749504.3.1913.peg. KEGG R01466; MetaNetX MNXR104846.
- Pyruvate + L-serine ⇌ L-alanine + 3-hydroxypyruvate in the cytosol. serine-pyruvate aminotransferase (EC 2.6.1.51), encoded by HMPREF9507_RS10515 and HMPREF9507_RS10515. KEGG R00585; MetaNetX MNXR104504.

Genes: 749504.3.897_2.peg, 749504.3.1521.peg, WP_002387385.1, WP_002382342.1, HMPREF9507_RS14770, HMPREF9507_RS06085, HMPREF9507_RS05190, HMPREF9507_RS11670, HMPREF9507_RS11995, HMPREF9507_RS05400, WP_002369276.1, 749504.3.1610.peg, 749504.3.1912.peg, 749504.3.1914_6.peg, HMPREF9507_RS10515, 749504.3.1913.peg

Subsystem: Glycine, serine, alanine, and threonine metabolism